MetaCyc:tetrapyrrole biosynthesis I (from glutamate) in an organism or community that the file does not name
Subsystem of Model Exported from COBRA Toolbox (emilpaulitz/PCM), a genome-scale metabolic model of an organism or community that the file does not name. It holds 6 reactions and 5 genes.

- S-4-Amino-5-oxopentanoate -> 5-Aminolevulinate in the chloroplast. (S)-4-Amino-5-oxopentanoate 4,5-aminomutase (EC 5.4.3.8), encoded by ATBay_0_3G44710.
- 2 5-Aminolevulinate -> 2 H2O, water + H+, proton + Porphobilinogen in the chloroplast. porphobilinogen synthase (EC 4.2.1.24), encoded by ATBay_0_1G62630.
- H2O, water + 4 Porphobilinogen -> Hydroxymethylbilane + 4 Ammonia in the chloroplast. uroporphyrinogen I synthetase d0 (EC 2.5.1.61), encoded by ATBay_0_5G16930.
- Hydroxymethylbilane -> H2O, water + Uroporphyrinogen_III in the chloroplast. URO-synthase_d0 (EC 4.2.1.75), encoded by ATBay_0_2G26050.
- H2O, water + Uroporphyrinogen_III -> Hydroxymethylbilane in the chloroplast. URO-synthase_d0 (reversible) (EC 4.2.1.75), encoded by ATBay_0_2G26050.
- S-4-Amino-5-oxopentanoate -> 5-Aminolevulinate in the chloroplast. (S)-4-Amino-5-oxopentanoate 4,5-aminomutase (EC 5.4.3.8), encoded by ATBay_0_5G62100.

Genes: ATBay_0_1G62630, ATBay_0_3G44710, ATBay_0_5G62100, ATBay_0_5G16930, ATBay_0_2G26050